Fatty acid oxidation in Lactobacillus reuteri MM4-1A
Subsystem of AGORA 1.03 Lactobacillus reuteri MM4-1A, a genome-scale metabolic model of Lactobacillus reuteri MM4-1A. It holds 8 reactions and 4 genes.

1. acetyl-CoA C-acyltransferase (butanoyl-CoA) (r), EC 2.3.1.16, 2.3.1.9
   Acetyl-CoA + Butanoyl-CoA <-> 3-Oxohexanoyl-CoA + Coenzyme A  (cytosol)
   Genes: 548485.3.peg.288 or 548485.3.peg.288

2. acetyl-CoA C-acyltransferase (hexanoyl-CoA) (r), EC 2.3.1.9
   Acetyl-CoA + Hexanoyl-CoA (n-C6:0CoA) <-> 3-Oxooctanoyl-CoA + Coenzyme A  (cytosol)
   Genes: 548485.3.peg.288

3. acetyl-CoA C-acyltransferase (octanoyl-CoA) (r), EC 2.3.1.16, 2.3.1.9
   Acetyl-CoA + Octanoyl-CoA (n-C8:0CoA) <-> 3-Oxodecanoyl-CoA + Coenzyme A  (cytosol)
   Genes: 548485.3.peg.288

4. acetyl-CoA C-acyltransferase (decanoyl-CoA) (r), EC 2.3.1.9
   Acetyl-CoA + Decanoyl-CoA (n-C10:0CoA) <-> 3-Oxododecanoyl-CoA + Coenzyme A  (cytosol)
   Genes: 548485.3.peg.288

5. acetyl-CoA C-acyltransferase (dodecanoyl-CoA) (r), EC 2.3.1.16, 2.3.1.9
   Acetyl-CoA + Dodecanoyl-CoA (n-C12:0CoA) <-> 3-Oxotetradecanoyl-CoA + Coenzyme A  (cytosol)
   Genes: 548485.3.peg.288

6. acetyl-CoA C-acyltransferase (tetradecanoyl-CoA) (r), EC 2.3.1.155, 2.3.1.16, 2.3.1.9
   Acetyl-CoA + Tetradecanoyl-CoA (n-C14:0CoA) <-> 3-oxopalmitoyl-CoA(4-) + Coenzyme A  (cytosol)
   Genes: 548485.3.peg.288

7. Acetyl Coenzyme A Acp Transacylase, EC 2.3.1.-, 2.3.1.179, 2.3.1.180
   acyl carrier protein + Acetyl-CoA <-> Acetyl-ACP + Coenzyme A  (cytosol)
   Genes: 548485.3.peg.1325 and 548485.3.peg.1329

8. Malonyl Coenzyme A-Acp Transacylase, EC 2.3.1.-, 2.3.1.0, 2.3.1.39
   acyl carrier protein + Malonyl-CoA <-> Coenzyme A + Malonyl-[acyl-carrier protein]  (cytosol)
   Genes: 548485.3.peg.1327